Cardiolipin Biosynthesis CL(16:0/18:2(9Z,12Z)/18:2(9Z,12Z)/20:0) (SMP0098561, PW099584)

Organism: Drosophila melanogaster
Category: Metabolic

Summary:
Cardiolipin (CL) is an important component of the inner mitochondrial membrane where it constitutes about 20% of the total lipid composition. It is essential for the optimal function of numerous enzymes that are involved in mitochondrial energy metabolism (Wikipedia). Cardiolipin biosynthesis occurs mainly in the mitochondria, but there also exists an alternative synthesis route for CDP-diacylglycerol that takes place in the endoplasmic reticulum. This second route may supplement this pathway. All membrane-localized enzymes are coloured dark green in the image. First, dihydroxyacetone phosphate (or glycerone phosphate) from glycolysis is used by the cytosolic enzyme glycerol-3-phosphate dehydrogenase [NAD(+)] to synthesize sn-glycerol 3-phosphate. Second, the mitochondrial outer membrane enzyme glycerol-3-phosphate acyltransferase esterifies an acyl-group to the sn-1 position of sn-glycerol 3-phosphate to form 1-acyl-sn-glycerol 3-phosphate (lysophosphatidic acid or LPA). Third, the enzyme 1-acyl-sn-glycerol-3-phosphate acyltransferase converts LPA into phosphatidic acid (PA or 1,2-diacyl-sn-glycerol 3-phosphate) by esterifying an acyl-group to the sn-2 position of the glycerol backbone. PA is then transferred to the inner mitochondrial membrane to continue cardiolipin synthesis. Fourth, magnesium-dependent phosphatidate cytidylyltransferase catalyzes the conversion of PA into CDP-diacylglycerol. Fifth, CDP-diacylglycerol--glycerol-3-phosphate 3-phosphatidyltransferase synthesizes phosphatidylglycerophosphate (PGP). Sixth, phosphatidylglycerophosphatase and protein-tyrosine phosphatase dephosphorylates PGP to form phosphatidylglycerol (PG). Last, cardiolipin synthase catalyzes the synthesis of cardiolipin by transferring a phosphatidyl group from a second CDP-diacylglycerol to PG. It requires a divalent metal cation cofactor.

Steps:
1. NADH + Dihydroxyacetone phosphate + Hydrogen Ion => NAD + Glycerol 3-phosphate; catalyst: Glycerol-3-phosphate dehydrogenase [NAD(+)], cytoplasmic (Gpdh)
2. Palmityl-CoA + Glycerol 3-phosphate => Coenzyme A + LPA(16:0/0:0); catalyst: BcDNA.GH07066 (mino)
3. Linoleoyl-CoA + LPA(16:0/0:0) => Coenzyme A + PA(16:0/18:2(9Z,12Z)); catalyst: 1-acyl-sn-glycerol-3-phosphate acyltransferase (Agpat1)
4. Transport: PA(16:0/18:2(9Z,12Z)) [Mitochondrial Outer Membrane] => PA(16:0/18:2(9Z,12Z)) [Mitochondrial Inner Membrane]
5. Cytidine triphosphate + PA(16:0/18:2(9Z,12Z)) => CDP-DG(16:0/18:2(9Z,12Z)) + Pyrophosphate; catalyst: Phosphatidate cytidylyltransferase (CdsA-RA); EC 2.7.7.41
6. CDP-DG(16:0/18:2(9Z,12Z)) + Glycerol 3-phosphate => Cytidine monophosphate + PGP(16:0/18:2(9Z,12Z)); catalyst: CDP-diacylglycerol--glycerol-3-phosphate 3-phosphatidyltransferase (PL D); EC 2.7.8.5
7. Water + PGP(16:0/18:2(9Z,12Z)) => PG(16:0/18:2(9Z,12Z)) + Phosphate; catalyst: Phosphatidylglycerophosphatase and protein-tyrosine phosphatase 1 (PTPMT1)
8. PG(16:0/18:2(9Z,12Z)) + CDP-DG(18:2(9Z,12Z)/20:0) => Cytidine monophosphate + CL(16:0/18:2(9Z,12Z)/18:2(9Z,12Z)/20:0); catalyst: Probable cardiolipin synthase (CMP-forming) (CLS)

Linked pathways:
Glycolysis via Dihydroxyacetone phosphate

Proteins:
Phosphatidate cytidylyltransferase (CdsA-RA, B6IDT4); BcDNA.GH07066 (mino, Q9Y137); 1-acyl-sn-glycerol-3-phosphate acyltransferase (Agpat1, Q9VYJ4); Glycerol-3-phosphate dehydrogenase [NAD(+)], cytoplasmic (Gpdh, Q9VML0); CDP-diacylglycerol--glycerol-3-phosphate 3-phosphatidyltransferase (PL D, Q9VE36); Phosphatidylglycerophosphatase and protein-tyrosine phosphatase 1 (PTPMT1, Q9VCI6); Probable cardiolipin synthase (CMP-forming) (CLS, Q9VBN4)

Metabolites:
CDP-DG(16:0/18:2(9Z,12Z)); CDP-DG(18:2(9Z,12Z)/20:0); CL(16:0/18:2(9Z,12Z)/18:2(9Z,12Z)/20:0); Coenzyme A; Cytidine monophosphate; Cytidine triphosphate; Dihydroxyacetone phosphate; Glycerol 3-phosphate; Hydrogen Ion; LPA(16:0/0:0); Linoleoyl-CoA; NAD; NADH; PA(16:0/18:2(9Z,12Z)); PG(16:0/18:2(9Z,12Z)); PGP(16:0/18:2(9Z,12Z)); Palmityl-CoA; Phosphate; Pyrophosphate; Water